AGORA2 Robinsoniella nov ERR2221391: Transport, extracellular (part 2 of 2)
Organism: Robinsoniella nov ERR2221391
127 reactions and 130 genes.

reaction | equation | compartment | EC | gene rule | PMID
Glycyl-L-methionine transport via ABC system | ATP [cytosol] + Glycyl-L-methionine [extracellular space] + H2O [cytosol] => ADP [cytosol] + Glycyl-L-methionine [cytosol] + H+ [cytosol] + phosphate [cytosol] | several | - | (ERR2221391.contigs.RAST.CDS.789 or ERR2221391.contigs.RAST.CDS.1096 or ERR2221391.contigs.RAST.CDS.1622 or ERR2221391.contigs.RAST.CDS.840 or ERR2221391.contigs.RAST.CDS.1548) or ERR2221391.contigs.RAST.CDS.1698 or (ERR2221391.contigs.RAST.CDS.788 or ERR2221391.contigs.RAST.CDS.1095 or ERR2221391.contigs.RAST.CDS.839 or ERR2221391.contigs.RAST.CDS.1549 or ERR2221391.contigs.RAST.CDS.1623) or (ERR2221391.contigs.RAST.CDS.1091 or ERR2221391.contigs.RAST.CDS.1552 or ERR2221391.contigs.RAST.CDS.1889 or ERR2221391.contigs.RAST.CDS.785 or ERR2221391.contigs.RAST.CDS.1626) or (ERR2221391.contigs.RAST.CDS.841 or ERR2221391.contigs.RAST.CDS.1696 or ERR2221391.contigs.RAST.CDS.105) | -
Glycyl-L-phenylalanine transport via ABC system | ATP [cytosol] + Glycylphenylalanine [extracellular space] + H2O [cytosol] => ADP [cytosol] + Glycylphenylalanine [cytosol] + H+ [cytosol] + phosphate [cytosol] | several | - | (ERR2221391.contigs.RAST.CDS.1622 or ERR2221391.contigs.RAST.CDS.840 or ERR2221391.contigs.RAST.CDS.1548 or ERR2221391.contigs.RAST.CDS.789 or ERR2221391.contigs.RAST.CDS.1096) or ERR2221391.contigs.RAST.CDS.1698 or (ERR2221391.contigs.RAST.CDS.788 or ERR2221391.contigs.RAST.CDS.1095 or ERR2221391.contigs.RAST.CDS.839 or ERR2221391.contigs.RAST.CDS.1623 or ERR2221391.contigs.RAST.CDS.1549) or (ERR2221391.contigs.RAST.CDS.1552 or ERR2221391.contigs.RAST.CDS.1889 or ERR2221391.contigs.RAST.CDS.1091 or ERR2221391.contigs.RAST.CDS.1626 or ERR2221391.contigs.RAST.CDS.785) or (ERR2221391.contigs.RAST.CDS.841 or ERR2221391.contigs.RAST.CDS.1696 or ERR2221391.contigs.RAST.CDS.105) | -
Glycyl-L-proline transport via ABC system | ATP [cytosol] + Glycylproline [extracellular space] + H2O [cytosol] => ADP [cytosol] + Glycylproline [cytosol] + H+ [cytosol] + phosphate [cytosol] | several | - | (ERR2221391.contigs.RAST.CDS.1096 or ERR2221391.contigs.RAST.CDS.789 or ERR2221391.contigs.RAST.CDS.1548 or ERR2221391.contigs.RAST.CDS.840 or ERR2221391.contigs.RAST.CDS.1622) or ERR2221391.contigs.RAST.CDS.1698 or (ERR2221391.contigs.RAST.CDS.1095 or ERR2221391.contigs.RAST.CDS.788 or ERR2221391.contigs.RAST.CDS.1549 or ERR2221391.contigs.RAST.CDS.1623 or ERR2221391.contigs.RAST.CDS.839) or (ERR2221391.contigs.RAST.CDS.785 or ERR2221391.contigs.RAST.CDS.1626 or ERR2221391.contigs.RAST.CDS.1091 or ERR2221391.contigs.RAST.CDS.1552 or ERR2221391.contigs.RAST.CDS.1889) or (ERR2221391.contigs.RAST.CDS.841 or ERR2221391.contigs.RAST.CDS.1696 or ERR2221391.contigs.RAST.CDS.105) | -
Glycyl-L-tyrosine transport via ABC system | ATP [cytosol] + Glycyl-L-tyrosine [extracellular space] + H2O [cytosol] => ADP [cytosol] + Glycyl-L-tyrosine [cytosol] + H+ [cytosol] + phosphate [cytosol] | several | - | (ERR2221391.contigs.RAST.CDS.1096 or ERR2221391.contigs.RAST.CDS.789 or ERR2221391.contigs.RAST.CDS.1548 or ERR2221391.contigs.RAST.CDS.840 or ERR2221391.contigs.RAST.CDS.1622) or ERR2221391.contigs.RAST.CDS.1698 or (ERR2221391.contigs.RAST.CDS.1095 or ERR2221391.contigs.RAST.CDS.788 or ERR2221391.contigs.RAST.CDS.1549 or ERR2221391.contigs.RAST.CDS.1623 or ERR2221391.contigs.RAST.CDS.839) or (ERR2221391.contigs.RAST.CDS.1889 or ERR2221391.contigs.RAST.CDS.1552 or ERR2221391.contigs.RAST.CDS.1091 or ERR2221391.contigs.RAST.CDS.1626 or ERR2221391.contigs.RAST.CDS.785) or (ERR2221391.contigs.RAST.CDS.841 or ERR2221391.contigs.RAST.CDS.1696 or ERR2221391.contigs.RAST.CDS.105) | -
glycine reversible transport via sodium symport | Glycine [extracellular space] + Sodium [extracellular space] <=> Glycine [cytosol] + Sodium [cytosol] | several | - | ERR2221391.contigs.RAST.CDS.2751 | -
H2O Transport via Diffusion | H2O [extracellular space] <=> H2O [cytosol] | several | - | - | -
Heme transport via ABC system | ATP [cytosol] + H2O [cytosol] + Protoheme [extracellular space] => ADP [cytosol] + H+ [cytosol] + Protoheme [cytosol] + phosphate [cytosol] | several | 3.6.3.41 | - | -
Mercury (Hg+2) ABC transporter | ATP [cytosol] + H2O [cytosol] + Hg2+ [cytosol] => ADP [cytosol] + H+ [cytosol] + Hg2+ [extracellular space] + phosphate [cytosol] | several | - | ERR2221391.contigs.RAST.CDS.1790 or ERR2221391.contigs.RAST.CDS.2705 or ERR2221391.contigs.RAST.CDS.1371 or ERR2221391.contigs.RAST.CDS.3048 or ERR2221391.contigs.RAST.CDS.2788 | -
L-isoleucine transport via ABC system | ATP [cytosol] + H2O [cytosol] + L-isoleucine [extracellular space] => ADP [cytosol] + H+ [cytosol] + L-isoleucine [cytosol] + phosphate [cytosol] | several | - | (ERR2221391.contigs.RAST.CDS.2777 or ERR2221391.contigs.RAST.CDS.3213) or (ERR2221391.contigs.RAST.CDS.3209 or ERR2221391.contigs.RAST.CDS.2781) or (ERR2221391.contigs.RAST.CDS.3211 or ERR2221391.contigs.RAST.CDS.2779) or (ERR2221391.contigs.RAST.CDS.2778 or ERR2221391.contigs.RAST.CDS.3212) or (ERR2221391.contigs.RAST.CDS.3210 or ERR2221391.contigs.RAST.CDS.2780) | -
L-isoleucine reversible transport via proton symport | H+ [extracellular space] + L-isoleucine [extracellular space] <=> H+ [cytosol] + L-isoleucine [cytosol] | several | - | ERR2221391.contigs.RAST.CDS.1244 or ERR2221391.contigs.RAST.CDS.1541 | -
Indole transport via proton symport, reversible | H+ [extracellular space] + Indole [extracellular space] <=> H+ [cytosol] + Indole [cytosol] | several | - | - | -
L-leucine transport via ABC system | ATP [cytosol] + H2O [cytosol] + L-leucine [extracellular space] => ADP [cytosol] + H+ [cytosol] + L-leucine [cytosol] + phosphate [cytosol] | several | - | (ERR2221391.contigs.RAST.CDS.2777 or ERR2221391.contigs.RAST.CDS.3213) or (ERR2221391.contigs.RAST.CDS.3209 or ERR2221391.contigs.RAST.CDS.2781) or (ERR2221391.contigs.RAST.CDS.3211 or ERR2221391.contigs.RAST.CDS.2779) or (ERR2221391.contigs.RAST.CDS.3212 or ERR2221391.contigs.RAST.CDS.2778) or (ERR2221391.contigs.RAST.CDS.3210 or ERR2221391.contigs.RAST.CDS.2780) | -
L-leucine reversible transport via proton symport | H+ [extracellular space] + L-leucine [extracellular space] <=> H+ [cytosol] + L-leucine [cytosol] | several | - | ERR2221391.contigs.RAST.CDS.1244 or ERR2221391.contigs.RAST.CDS.1541 | -
L-lysine transport out via proton antiport reversible | H+ [extracellular space] + L-lysine [cytosol] <=> H+ [cytosol] + L-lysine [extracellular space] | several | - | ERR2221391.contigs.RAST.CDS.714 | -
L-Lactate Reversible Transport via Proton Symport | H+ [extracellular space] + L-lactate [extracellular space] <=> H+ [cytosol] + L-lactate [cytosol] | several | - | ERR2221391.contigs.RAST.CDS.1338 | -
maltohexaose transport via ABC system | ATP [cytosol] + H2O [cytosol] + Maltohexaose [extracellular space] => ADP [cytosol] + H+ [cytosol] + Maltohexaose [cytosol] + phosphate [cytosol] | several | - | ERR2221391.contigs.RAST.CDS.141 | -
Maltotriose transport via ABC system | ATP [cytosol] + H2O [cytosol] + maltotriose [extracellular space] => ADP [cytosol] + H+ [cytosol] + maltotriose [cytosol] + phosphate [cytosol] | several | 3.6.3 | unknown genes and ERR2221391.contigs.RAST.CDS.141 and unknown gene | -
maltose transport via ABC system | ATP [cytosol] + H2O [cytosol] + Maltose [extracellular space] => ADP [cytosol] + H+ [cytosol] + Maltose [cytosol] + phosphate [cytosol] | several | 3.6.3.19 | ERR2221391.contigs.RAST.CDS.141 or ERR2221391.contigs.RAST.CDS.3164 | -
maltose transport via PEP:Pyr PTS | Maltose [extracellular space] + Phosphoenolpyruvate [cytosol] => Maltose 6-phosphate [cytosol] + Pyruvate [cytosol] | several | - | ERR2221391.contigs.RAST.CDS.1989 and unknown genes | -
D-mannose transport via PEP:Pyr PTS | D-Mannose [extracellular space] + Phosphoenolpyruvate [cytosol] => D-Mannose 6-phosphate [cytosol] + Pyruvate [cytosol] | several | - | unknown genes and ERR2221391.contigs.RAST.CDS.1989 | -
L-methionyl-L-alanine transport via ABC system | ATP [cytosol] + H2O [cytosol] + L-methionyl-L-alanine [extracellular space] => ADP [cytosol] + H+ [cytosol] + L-methionyl-L-alanine [cytosol] + phosphate [cytosol] | several | - | (ERR2221391.contigs.RAST.CDS.1622 or ERR2221391.contigs.RAST.CDS.1548 or ERR2221391.contigs.RAST.CDS.840 or ERR2221391.contigs.RAST.CDS.789 or ERR2221391.contigs.RAST.CDS.1096) or ERR2221391.contigs.RAST.CDS.1698 or (ERR2221391.contigs.RAST.CDS.788 or ERR2221391.contigs.RAST.CDS.1095 or ERR2221391.contigs.RAST.CDS.839 or ERR2221391.contigs.RAST.CDS.1549 or ERR2221391.contigs.RAST.CDS.1623) or (ERR2221391.contigs.RAST.CDS.1091 or ERR2221391.contigs.RAST.CDS.1552 or ERR2221391.contigs.RAST.CDS.1889 or ERR2221391.contigs.RAST.CDS.785 or ERR2221391.contigs.RAST.CDS.1626) or (ERR2221391.contigs.RAST.CDS.841 or ERR2221391.contigs.RAST.CDS.1696 or ERR2221391.contigs.RAST.CDS.105) | -
D-methionine transport via ABC system | ATP [cytosol] + H2O [cytosol] + D-Methionine [extracellular space] => ADP [cytosol] + H+ [cytosol] + D-Methionine [cytosol] + phosphate [cytosol] | several | - | ERR2221391.contigs.RAST.CDS.2053 and ERR2221391.contigs.RAST.CDS.2052 and unknown gene | -
L-methionine S-oxide transport via ABC system | ATP [cytosol] + H2O [cytosol] + L-Methionine Sulfoxide [extracellular space] => ADP [cytosol] + H+ [cytosol] + L-Methionine Sulfoxide [cytosol] + phosphate [cytosol] | several | - | ERR2221391.contigs.RAST.CDS.2053 and ERR2221391.contigs.RAST.CDS.2052 and unknown gene | -
L-methionine R-oxide transport via ABC system | ATP [cytosol] + H2O [cytosol] + L-methionine-R-sulfoxide [extracellular space] => ADP [cytosol] + H+ [cytosol] + L-methionine-R-sulfoxide [cytosol] + phosphate [cytosol] | several | - | unknown gene and ERR2221391.contigs.RAST.CDS.2052 and ERR2221391.contigs.RAST.CDS.2053 | -
L-methionine transport via ABC system | ATP [cytosol] + H2O [cytosol] + L-methionine [extracellular space] => ADP [cytosol] + H+ [cytosol] + L-methionine [cytosol] + phosphate [cytosol] | several | - | ERR2221391.contigs.RAST.CDS.2053 and ERR2221391.contigs.RAST.CDS.2052 and unknown gene | -
Menaquinone secretion (menaquinone 7) | Menaquinone 7 [extracellular space] => Menaquinone 7 [cytosol] | several | - | - | -
mannitol transport via PEP:Pyr PTS | D-Mannitol [extracellular space] + Phosphoenolpyruvate [cytosol] => D-Mannitol 1-phosphate [cytosol] + Pyruvate [cytosol] | several | - | ERR2221391.contigs.RAST.CDS.1989 and unknown genes | -
manganese transport in via proton symport | H+ [extracellular space] + Mn2+ [extracellular space] => H+ [cytosol] + Mn2+ [cytosol] | several | - | - | -
Nicotinic acid transport by proton symport reversible | H+ [cytosol] + Nicotinate [cytosol] <=> H+ [extracellular space] + Nicotinate [extracellular space] | several | - | - | -
Sodium Proton Antiporter (H:Na Is 1:1) | H+ [extracellular space] + Sodium [cytosol] <=> H+ [cytosol] + Sodium [extracellular space] | several | - | (ERR2221391.contigs.RAST.CDS.836 or ERR2221391.contigs.RAST.CDS.3000 or ERR2221391.contigs.RAST.CDS.2944) or ((ERR2221391.contigs.RAST.CDS.2944 or ERR2221391.contigs.RAST.CDS.3000 or ERR2221391.contigs.RAST.CDS.836) and (ERR2221391.contigs.RAST.CDS.751 or ERR2221391.contigs.RAST.CDS.3034)) | -
Transport of Ammonium ion | Ammonium [extracellular space] <=> Ammonium [cytosol] | several | 3.2.1.18 | - | -
O2 transport in via diffusion | O2 [extracellular space] => O2 [cytosol] | several | - | - | -
Octadecanoate transport via proton symport | H+ [extracellular space] + octadecanoate (n-C18:0) [extracellular space] => H+ [cytosol] + octadecanoate (n-C18:0) [cytosol] | several | - | - | -
Lead (Pb+2) ABC transporter | ATP [cytosol] + H2O [cytosol] + Lead [cytosol] => ADP [cytosol] + H+ [cytosol] + Lead [extracellular space] + phosphate [cytosol] | several | - | ERR2221391.contigs.RAST.CDS.2788 or ERR2221391.contigs.RAST.CDS.3048 or ERR2221391.contigs.RAST.CDS.1371 or ERR2221391.contigs.RAST.CDS.2705 or ERR2221391.contigs.RAST.CDS.1790 | -
L-phenylalanine reversible transport via proton symport | H+ [extracellular space] + L-phenylalanine [extracellular space] <=> H+ [cytosol] + L-phenylalanine [cytosol] | several | - | - | -
phosphate transport via ABC system | ATP [cytosol] + H2O [cytosol] + phosphate [extracellular space] => ADP [cytosol] + H+ [cytosol] + 2 phosphate [cytosol] | several | 3.6.3.27 | (ERR2221391.contigs.RAST.CDS.2210 or ERR2221391.contigs.RAST.CDS.147) and ERR2221391.contigs.RAST.CDS.149 and ERR2221391.contigs.RAST.CDS.148 and ERR2221391.contigs.RAST.CDS.150 | -
PIt7ir | 3 Sodium [extracellular space] + phosphate [extracellular space] => 3 Sodium [cytosol] + phosphate [cytosol] | several | - | ERR2221391.contigs.RAST.CDS.2712 or ERR2221391.contigs.RAST.CDS.2054 | -
Pantothenate transport via ECF transporter | ATP [cytosol] + H2O [cytosol] + (R)-Pantothenate [extracellular space] => ADP [cytosol] + H+ [cytosol] + phosphate [cytosol] + (R)-Pantothenate [cytosol] | several | - | - | -
L-proline transport via ABC system | ATP [cytosol] + H2O [cytosol] + L-proline [extracellular space] => ADP [cytosol] + H+ [cytosol] + phosphate [cytosol] + L-proline [cytosol] | several | - | ERR2221391.contigs.RAST.CDS.2831 | -
proline transporter | Sodium [extracellular space] + L-proline [extracellular space] <=> Sodium [cytosol] + L-proline [cytosol] | several | - | ERR2221391.contigs.RAST.CDS.1374 or ERR2221391.contigs.RAST.CDS.948 | -
Putrescine-ABC transport | ATP [cytosol] + H2O [cytosol] + Putrescine [extracellular space] => ADP [cytosol] + H+ [cytosol] + phosphate [cytosol] + Putrescine [cytosol] | several | 3.6.3.31 | unknown genes and ERR2221391.contigs.RAST.CDS.2373 | -
riboflavin transport in via proton symport reversible | H+ [extracellular space] + Riboflavin [extracellular space] <=> H+ [cytosol] + Riboflavin [cytosol] | several | - | ERR2221391.contigs.RAST.CDS.1758 | -
salicin transport via PEP:Pyr PTS | Phosphoenolpyruvate [cytosol] + Salicin [extracellular space] => Pyruvate [cytosol] + Salicin 6-phosphate [cytosol] | several | - | unknown genes and ERR2221391.contigs.RAST.CDS.1989 | -
D sorbitol transport via PEPPyr PTS | Phosphoenolpyruvate [cytosol] + D-glucitol [extracellular space] => Pyruvate [cytosol] + D-Sorbitol 6-phosphate [cytosol] | several | - | ERR2221391.contigs.RAST.CDS.1989 and unknown genes | -
L-serine reversible transport via proton symport | H+ [extracellular space] + L-serine [extracellular space] <=> H+ [cytosol] + L-serine [cytosol] | several | - | - | -
Siroheme transport via ABC system | ATP [cytosol] + H2O [cytosol] + Siroheme [extracellular space] => ADP [cytosol] + H+ [cytosol] + phosphate [cytosol] + Siroheme [cytosol] | several | - | - | -
sulfate transport in via proton symport | H+ [extracellular space] + sulfate [extracellular space] <=> H+ [cytosol] + sulfate [cytosol] | several | - | ERR2221391.contigs.RAST.CDS.1993 | -
spermidine transport via ABC system | ATP [cytosol] + H2O [cytosol] + Spermidine [extracellular space] => ADP [cytosol] + H+ [cytosol] + phosphate [cytosol] + Spermidine [cytosol] | several | 3.6.3.31 | unknown genes and ERR2221391.contigs.RAST.CDS.2373 and unknown gene | -
succinate transport via proton symport | H+ [extracellular space] + Succinate [extracellular space] <=> H+ [cytosol] + Succinate [cytosol] | several | - | - | -
sucrose transport via PEP:Pyr PTS | Phosphoenolpyruvate [cytosol] + Sucrose [extracellular space] => Pyruvate [cytosol] + Sucrose 6-phosphate [cytosol] | several | 2.7.1.69 | ERR2221391.contigs.RAST.CDS.2784 and ERR2221391.contigs.RAST.CDS.2784 and ERR2221391.contigs.RAST.CDS.1989 and unknown gene | -
Thymidine Transport in via Proton Symport Reversible | H+ [extracellular space] + Thymidine [extracellular space] <=> H+ [cytosol] + Thymidine [cytosol] | several | - | - | -
Thiamine Transport in via Proton Antiport | H+ [cytosol] + Thiamin [extracellular space] <=> H+ [extracellular space] + Thiamin [cytosol] | several | - | ERR2221391.contigs.RAST.CDS.753 or ERR2221391.contigs.RAST.CDS.1075 or ERR2221391.contigs.RAST.CDS.2132 or ERR2221391.contigs.RAST.CDS.756 | -
trehalose transport via PEP:Pyr PTS | Phosphoenolpyruvate [cytosol] + Trehalose [extracellular space] => Pyruvate [cytosol] + alpha,alpha-Trehalose 6-phosphate [cytosol] | several | 2.7.1.69 | ERR2221391.contigs.RAST.CDS.1989 and ERR2221391.contigs.RAST.CDS.3054 and ERR2221391.contigs.RAST.CDS.3054 and unknown gene | -
L-tyrosine reversible transport via proton symport | H+ [extracellular space] + L-tyrosine [extracellular space] <=> H+ [cytosol] + L-tyrosine [cytosol] | several | - | - | -
uracil transport in via proton symport reversible | H+ [extracellular space] + uracil [extracellular space] <=> H+ [cytosol] + uracil [cytosol] | several | - | (ERR2221391.contigs.RAST.CDS.1075 or ERR2221391.contigs.RAST.CDS.753 or ERR2221391.contigs.RAST.CDS.756 or ERR2221391.contigs.RAST.CDS.2132) or ERR2221391.contigs.RAST.CDS.1836 | -
Urea Transport via Facilitate Diffusion | Urea [extracellular space] <=> Urea [cytosol] | several | - | ERR2221391.contigs.RAST.CDS.2565 | -
L-valine transport via ABC system | ATP [cytosol] + H2O [cytosol] + L-valine [extracellular space] => ADP [cytosol] + H+ [cytosol] + phosphate [cytosol] + L-valine [cytosol] | several | - | (ERR2221391.contigs.RAST.CDS.2777 or ERR2221391.contigs.RAST.CDS.3213) or (ERR2221391.contigs.RAST.CDS.3209 or ERR2221391.contigs.RAST.CDS.2781) or (ERR2221391.contigs.RAST.CDS.3211 or ERR2221391.contigs.RAST.CDS.2779) or (ERR2221391.contigs.RAST.CDS.3212 or ERR2221391.contigs.RAST.CDS.2778) or (ERR2221391.contigs.RAST.CDS.2780 or ERR2221391.contigs.RAST.CDS.3210) | -
L-valine reversible transport via proton symport | H+ [extracellular space] + L-valine [extracellular space] <=> H+ [cytosol] + L-valine [cytosol] | several | - | ERR2221391.contigs.RAST.CDS.1244 or ERR2221391.contigs.RAST.CDS.1541 | -
D-xylose transport via ABC system | ATP [cytosol] + H2O [cytosol] + aldehydo-D-xylose [extracellular space] => ADP [cytosol] + H+ [cytosol] + phosphate [cytosol] + aldehydo-D-xylose [cytosol] | several | - | unknown gene and ERR2221391.contigs.RAST.CDS.777 and ERR2221391.contigs.RAST.CDS.236 | -
zinc transport via ABC system | ATP [cytosol] + H2O [cytosol] + Zinc [extracellular space] => ADP [cytosol] + H+ [cytosol] + phosphate [cytosol] + Zinc [cytosol] | several | 3.6.3.5 | ERR2221391.contigs.RAST.CDS.1582 and ERR2221391.contigs.RAST.CDS.1583 and ERR2221391.contigs.RAST.CDS.1581 | -
Major Facilitator(MFS) TCDB:2.A.1.14.6 | Chloride [extracellular space] <=> Chloride [cytosol] | several | - | - | -
Copper transport via ABC system | ATP [cytosol] + Cu2+ [extracellular space] + H2O [cytosol] => ADP [cytosol] + Cu2+ [cytosol] + H+ [cytosol] + phosphate [cytosol] | several | 3.6.3.4 | ERR2221391.contigs.RAST.CDS.2788 or ERR2221391.contigs.RAST.CDS.3048 or ERR2221391.contigs.RAST.CDS.1371 or ERR2221391.contigs.RAST.CDS.2705 or ERR2221391.contigs.RAST.CDS.1790 | -
Copper export via ATPase | ATP [cytosol] + Cu2+ [cytosol] + H2O [cytosol] => ADP [cytosol] + Cu2+ [extracellular space] + H+ [cytosol] + phosphate [cytosol] | several | 3.6.3, 3.6.3.4 | ERR2221391.contigs.RAST.CDS.1790 or ERR2221391.contigs.RAST.CDS.2705 or ERR2221391.contigs.RAST.CDS.1371 or ERR2221391.contigs.RAST.CDS.2788 or ERR2221391.contigs.RAST.CDS.3048 | -
H+/K+ Gastric/Non-Gastric P-ATPase And ABC ATPase | ATP [cytosol] + H2O [cytosol] + potassium [extracellular space] => ADP [cytosol] + H+ [extracellular space] + potassium [cytosol] + phosphate [cytosol] | several | 3.6.3.10, 3.6.3.12 | ERR2221391.contigs.RAST.CDS.2170 or ERR2221391.contigs.RAST.CDS.2171 or ERR2221391.contigs.RAST.CDS.2169 | -
potassium transport via uniport reversible (facilitated diffusion) | potassium [extracellular space] <=> potassium [cytosol] | several | - | - | -
potassium proton antiporter irreversible | H+ [extracellular space] + potassium [cytosol] => H+ [cytosol] + potassium [extracellular space] | several | - | ERR2221391.contigs.RAST.CDS.1580 or ERR2221391.contigs.RAST.CDS.1648 or (ERR2221391.contigs.RAST.CDS.1647 or ERR2221391.contigs.RAST.CDS.1579) | -
magnesium transport via ABC system | ATP [cytosol] + H2O [cytosol] + magnesium [extracellular space] => ADP [cytosol] + H+ [cytosol] + magnesium [cytosol] + phosphate [cytosol] | several | 3.6.3.2 | - | -
magnesium transport in/out via permease (no H+) | magnesium [cytosol] <=> magnesium [extracellular space] | several | - | ERR2221391.contigs.RAST.CDS.798 | -
D-ribose transport out via ABC system | ATP [cytosol] + H2O [cytosol] + D-ribose [cytosol] => ADP [cytosol] + H+ [cytosol] + phosphate [cytosol] + D-ribose [extracellular space] | several | - | ERR2221391.contigs.RAST.CDS.1014 and (ERR2221391.contigs.RAST.CDS.1643 or ERR2221391.contigs.RAST.CDS.2957 or ERR2221391.contigs.RAST.CDS.1595 or ERR2221391.contigs.RAST.CDS.1013 or ERR2221391.contigs.RAST.CDS.2745) and ERR2221391.contigs.RAST.CDS.1011 and (ERR2221391.contigs.RAST.CDS.1644 or ERR2221391.contigs.RAST.CDS.237 or ERR2221391.contigs.RAST.CDS.2743 or ERR2221391.contigs.RAST.CDS.1012 or ERR2221391.contigs.RAST.CDS.2025 or ERR2221391.contigs.RAST.CDS.1596) | -
D-ribose transport via ABC system | ATP [cytosol] + H2O [cytosol] + D-ribose [extracellular space] => ADP [cytosol] + H+ [cytosol] + phosphate [cytosol] + D-ribose [cytosol] | several | 3.6.3.17 | ERR2221391.contigs.RAST.CDS.1014 and (ERR2221391.contigs.RAST.CDS.2745 or ERR2221391.contigs.RAST.CDS.1013 or ERR2221391.contigs.RAST.CDS.1595 or ERR2221391.contigs.RAST.CDS.2957 or ERR2221391.contigs.RAST.CDS.1643) and ERR2221391.contigs.RAST.CDS.1011 and (ERR2221391.contigs.RAST.CDS.2025 or ERR2221391.contigs.RAST.CDS.1596 or ERR2221391.contigs.RAST.CDS.2743 or ERR2221391.contigs.RAST.CDS.1012 or ERR2221391.contigs.RAST.CDS.237 or ERR2221391.contigs.RAST.CDS.1644) | -